Fluorobenzoate degradation in Escherichia coli E128010
Subsystem of AGORA2 Escherichia coli E128010, a genome-scale metabolic model of Escherichia coli E128010, version 2.01. It holds 3 reactions and 1 gene.

reaction | equation | compartment | EC | gene rule | PMID
3-fluorocyclohexadiene-cis,cis-1,2-diol-1-carboxylate:NAD+oxidoreductase (decarboxylating) | 3-Fluorocyclohexadiene-cis,cis-1,2-diol-1-carboxylate + NAD+ → 3-Fluorocatechol + CO2 + NADH | cytosol | - | WP_000347633.1 | -
4-fluorocyclohexadiene-cis,cis-1,2-diol-1-carboxylate:NAD+oxidoreductase (decarboxylating) | 4-Fluorocyclohexadiene-cis,cis-1,2-diol-1-carboxylate + NAD+ ⇌ 4-Fluorocatechol + CO2 + NADH | cytosol | - | WP_000347633.1 | -
5-Fluorocyclohexadiene-cis,cis-1,2-diol-1-carboxylate:NAD+oxidoreductase (decarboxylating) | 5-Fluorocyclohexadiene-cis,cis-1,2-diol-1-carboxylate + NAD+ ⇌ 4-Fluorocatechol + CO2 + NADH | cytosol | - | WP_000347633.1 | -